Purine and Pyrimidine Biosynthesis in an organism or community that the file does not name
Subsystem of SRR9220692.asm1 (Gibbons-Lab/2021_microbiome_course_data), a genome-scale metabolic model of an organism or community that the file does not name. It holds 28 reactions and 31 genes.
The model file names no subsystems; reactions are grouped by the subsystem or pathway that their identifiers have in BiGG, VMH, KEGG or MetaCyc, so a group may be only a fragment of its pathway.

reaction | equation | compartment | EC | gene rule | PMID
ADSS: Adenylosuccinate synthase | L-Aspartate + GTP + IMP → N6-(1,2-Dicarboxyethyl)-AMP + GDP + 2 H+ + Phosphate | cytosol | 6.3.4.4 | k141_15_76 | -
ADSL1r: Adenylsuccinate lyase | N6-(1,2-Dicarboxyethyl)-AMP ⇌ AMP + Fumarate | cytosol | 4.3.2.2 | k141_18_162 or k141_19_100 | -
ADSL2r: Adenylosuccinate lyase | (S)-2-[5-Amino-1-(5-phospho-D-ribosyl)imidazole-4-carboxamido]succinate ⇌ 5-Amino-1-(5-Phospho-D-ribosyl)imidazole-4-carboxamide + Fumarate | cytosol | 4.3.2.2 | k141_18_162 or k141_19_100 | -
AICART: Phosphoribosylaminoimidazolecarboxamide formyltransferase | 10-Formyltetrahydrofolate + 5-Amino-1-(5-Phospho-D-ribosyl)imidazole-4-carboxamide ⇌ 5-Formamido-1-(5-phospho-D-ribosyl)imidazole-4-carboxamide + 5,6,7,8-Tetrahydrofolate | cytosol | 2.1.2.3 | k141_18_91 | -
IMPC: IMP cyclohydrolase | H2O + IMP ⇌ 5-Formamido-1-(5-phospho-D-ribosyl)imidazole-4-carboxamide | cytosol | 2.1.2.3, 3.5.4.10 | k141_18_91 | -
GARFT: Phosphoribosylglycinamide formyltransferase | 10-Formyltetrahydrofolate + N1-(5-Phospho-D-ribosyl)glycinamide ⇌ N2-Formyl-N1-(5-phospho-D-ribosyl)glycinamide + H+ + 5,6,7,8-Tetrahydrofolate | cytosol | 2.1.2.2 | k141_19_61 or k141_19_62 or k141_19_68 | -
PRFGS: Phosphoribosylformylglycinamidine synthase | ATP + N2-Formyl-N1-(5-phospho-D-ribosyl)glycinamide + L-Glutamine + H2O → ADP + 2-(Formamido)-N1-(5-phospho-D-ribosyl)acetamidine + L-Glutamate + 2 H+ + Phosphate | cytosol | 6.3.5.3 | k141_19_66 | -
PRAIS: Phosphoribosylaminoimidazole synthase | ATP + 2-(Formamido)-N1-(5-phospho-D-ribosyl)acetamidine → ADP + 5-amino-1-(5-phospho-D-ribosyl)imidazole + H+ + Phosphate | cytosol | 6.3.3.1 | k141_19_61 or k141_19_62 | -
AIRC2: Phosphoribosylaminoimidazole carboxylase | 5-amino-1-(5-phospho-D-ribosyl)imidazole + ATP + Bicarbonate → 5-phosphoribosyl-5-carboxyaminoimidazole + ADP + H+ + Phosphate | cytosol | 6.3.4.18 | k141_19_51 or k141_19_52 | -
AIRC3: Phosphoribosylaminoimidazole carboxylase (mutase rxn) | 5-amino-1-(5-phospho-D-ribosyl)imidazole-4-carboxylate ⇌ 5-phosphoribosyl-5-carboxyaminoimidazole | cytosol | 5.4.99.18 | k141_19_51 | -
DHORDfum: Fumarate dependent DHORD | (S)-Dihydroorotate + Fumarate → Orotate + Succinate | cytosol | 1.3.98.1 | k141_3_54 | -
ORPT: Orotate phosphoribosyltransferase | Orotidine 5'-phosphate + Diphosphate ⇌ Orotate + 5-Phospho-alpha-D-ribose 1-diphosphate | cytosol | 2.4.2.10 | k141_19_337 | -
GLUPRT: Glutamine phosphoribosyldiphosphate amidotransferase | L-Glutamine + H2O + 5-Phospho-alpha-D-ribose 1-diphosphate → L-Glutamate + Diphosphate + 5-Phospho-beta-D-ribosylamine | cytosol | 2.4.2.14 | k141_19_63 | -
PRAGSr: Phosphoribosylglycinamide synthase | ATP + Glycine + 5-Phospho-beta-D-ribosylamine ⇌ ADP + N1-(5-Phospho-D-ribosyl)glycinamide + H+ + Phosphate | cytosol | 6.3.4.13 | k141_19_61 or k141_19_62 | -
GART: GAR transformylase-T | ATP + Formate + N1-(5-Phospho-D-ribosyl)glycinamide → ADP + N2-Formyl-N1-(5-phospho-D-ribosyl)glycinamide + H+ + Phosphate | cytosol | 2.1.2.- | k141_19_68 | -
ASPCT: Aspartate carbamoyltransferase | L-Aspartate + Carbamoyl phosphate → N-Carbamoyl-L-aspartate + H+ + Phosphate | cytosol | 2.1.3.2 | k141_19_331 or k141_19_80 | -
DHORTS: Dihydroorotase | (S)-Dihydroorotate + H2O ⇌ N-Carbamoyl-L-aspartate + H+ | cytosol | 3.5.2.3 | k141_19_331 or k141_19_333 | -
CTPS2: CTP synthase (glutamine) | ATP + L-Glutamine + H2O + UTP → ADP + CTP + L-Glutamate + 2 H+ + Phosphate | cytosol | 6.3.4.2 | k141_19_274 | -
DHORD2: Dihydoorotic acid dehydrogenase (quinone8) | (S)-Dihydroorotate + Ubiquinone-8 → Orotate + Ubiquinol-8 | cytosol | - | k141_19_336 or k141_3_54 | -
DHORD5: Dihydroorotic acid (menaquinone-8) | (S)-Dihydroorotate + Menaquinone 8 → Menaquinol 8 + Orotate | cytosol | - | k141_19_336 or k141_3_54 or (k141_19_335 and k141_19_336) | -
DHORDi: Dihydoorotic acid dehydrogenase  irreversible | (S)-Dihydroorotate + O2 → Hydrogen peroxide + Orotate | cytosol | 1.3.99.11 | k141_19_336 | -
IMPD: IMP dehydrogenase | H2O + IMP + NAD+ → H+ + NADH + Xanthosine 5'-phosphate | cytosol | 1.1.1.205 | k141_18_6 or k141_2_24 or (k141_18_6 and k141_2_24) | -
GMPS: GMP synthase | ATP + Ammonium + Xanthosine 5'-phosphate → AMP + GMP + 2 H+ + Diphosphate | cytosol | 6.3.5.2 | k141_17_150 or k141_19_250 | -
GK2: Guanylate kinase  GMPdATP | DATP + GMP ⇌ DADP + GDP | cytosol | 2.7.4.8 | k141_19_82 | -
GMPS2: GMP synthase | ATP + L-Glutamine + H2O + Xanthosine 5'-phosphate → AMP + L-Glutamate + GMP + 2 H+ + Diphosphate | cytosol | 6.3.5.2 | k141_17_150 or k141_19_250 | -
OMPDC: Orotidine-5'-phosphate decarboxylase | H+ + Orotidine 5'-phosphate → CO2 + UMP | cytosol | 4.1.1.23 | k141_19_334 or k141_19_337 or k141_19_81 | -
PRASCSi: Phosphoribosylaminoimidazolesuccinocarboxamide synthase | 5-amino-1-(5-phospho-D-ribosyl)imidazole-4-carboxylate + L-Aspartate + ATP → (S)-2-[5-Amino-1-(5-phospho-D-ribosyl)imidazole-4-carboxamido]succinate + ADP + H+ + Phosphate | cytosol | 6.3.2.6 | k141_19_67 | -
YUMPS: YUMP synthetase | Alpha-D-Ribose 5-phosphate + Uracil ⇌ H2O + Pseudouridine 5 phosphate | cytosol | - | k141_13_163 or k141_17_296 or k141_18_88 or k141_2_45 or (k141_13_163 and k141_18_88) | -